One subsystem of Path2Models BMID000000140505, a genome-scale metabolic model of Escherichia coli (strain B / REL606): 1 reaction and 4 genes.
The model assigns no subsystems; reactions are grouped by the KEGG pathway of their KEGG reaction, so a group may be only a fragment of its pathway. Arrows are two-way because the pipeline did not curate directions.

1. dTDPglucose 4,6-hydro-lyase, EC 4.2.1.46
   H2O + dTDP-4-dehydro-6-deoxy-alpha-D-glucose <=> dTDP-alpha-D-glucose  (intracellular)
   Genes: ECB_01947 or ECB_03666 or MetaCyc_GCQD_2155_MONOMER or MetaCyc_GCQD_3906_MONOMER

Subsystem: Biosynthesis of vancomycin group antibiotics